A KEGG organism pathway
Organism: Enterobacter cloacae ECNIH2 (Prokaryotes > Bacteria > Enterobacteria > Enterobacter)
The steps and any description are KEGG's general ones. This genome's genes are matched to them by orthology.

Reaction sequence 1:
1) L-Glutamine => Carbamoyl phosphate. 2 ATP + L-Glutamine + HCO3- + H2O <=> 2 ADP + Orthophosphate + L-Glutamate + Carbamoyl phosphate (R00575, EC 6.3.5.5). Catalysed by carbamoyl-phosphate synthase large subunit: carB (ECNIH2_04360); carbamoyl-phosphate synthase small subunit: ECNIH2_04355.
2) Carbamoyl phosphate => N-Carbamoyl-L-aspartate. Carbamoyl phosphate + L-Aspartate <=> Orthophosphate + N-Carbamoyl-L-aspartate (R01397, EC 2.1.3.2). Catalysed by aspartate carbamoyltransferase catalytic subunit: ECNIH2_03490; aspartate carbamoyltransferase regulatory subunit: ECNIH2_03485.
3) N-Carbamoyl-L-aspartate <=> (S)-Dihydroorotate. (S)-Dihydroorotate + H2O <=> N-Carbamoyl-L-aspartate (R01993, EC 3.5.2.3). Catalysed by dihydroorotase: ECNIH2_03395, ECNIH2_09040.
4) (S)-Dihydroorotate <=> Orotate. (S)-Dihydroorotate + Quinone <=> Orotate + Hydroquinone (R01868, EC 1.3.5.2). Catalysed by dihydroorotate dehydrogenase: ECNIH2_08560.
5) Orotate + 5-Phospho-alpha-D-ribose 1-diphosphate <=> Orotidine 5'-phosphate. Orotidine 5'-phosphate + Diphosphate <=> Orotate + 5-Phospho-alpha-D-ribose 1-diphosphate (R01870, EC 2.4.2.10). Catalysed by orotate phosphoribosyltransferase: pyrE (ECNIH2_01245).
6) Orotidine 5'-phosphate => UMP. Orotidine 5'-phosphate <=> UMP + CO2 (R00965, EC 4.1.1.23). Catalysed by orotidine-5'-phosphate decarboxylase: ECNIH2_12430.

Reaction sequence 2:
1) UDP => dUDP. dUDP + Thioredoxin disulfide + H2O <=> Thioredoxin + UDP (R02018, EC 1.17.4.1). Catalysed by ribonucleoside-diphosphate reductase alpha chain: ECNIH2_17775, ECNIH2_15825; ribonucleoside-diphosphate reductase beta chain: ECNIH2_15830, ECNIH2_17780.
2) dUDP <=> dUTP. ATP + dUDP <=> ADP + dUTP (R02331, EC 2.7.4.6). Catalysed by nucleoside-diphosphate kinase: ECNIH2_16875.
3) dUTP => dUMP. dUTP + H2O <=> dUMP + Diphosphate (R02100, EC 3.6.1.23). Catalysed by dUTP diphosphatase: ECNIH2_01255.
4) dUMP => dTMP. dUMP + 5,10-Methylenetetrahydrofolate <=> Dihydrofolate + dTMP (R02101, EC 2.1.1.45). Catalysed by thymidylate synthase: ECNIH2_18460.
5) dTMP => dTDP. ATP + dTMP <=> ADP + dTDP (R02094, EC 2.7.4.9). Catalysed by dTMP kinase: ECNIH2_09220.
6) dTDP <=> dTTP. ATP + dTDP <=> ADP + dTTP (R02093, EC 2.7.4.6). Catalysed by nucleoside-diphosphate kinase: ECNIH2_16875.

Reaction sequence 3:
1) UMP <=> UDP. ATP + UMP <=> ADP + UDP (R00158, EC 2.7.4.22). Catalysed by uridylate kinase: ECNIH2_05005.
2) UDP <=> UTP. ATP + UDP <=> ADP + UTP (R00156, EC 2.7.4.6). Catalysed by nucleoside-diphosphate kinase: ECNIH2_16875.
3) UTP => CTP. ATP + UTP + Ammonia <=> ADP + Orthophosphate + CTP (R00571, EC 6.3.4.2). Catalysed by CTP synthase: pyrG (ECNIH2_18260). Alternatively: ATP + UTP + L-Glutamine + H2O <=> ADP + Orthophosphate + CTP + L-Glutamate (R00573, EC 6.3.4.2). Catalysed by CTP synthase: pyrG.
4) CTP <=> CDP. ATP + CDP <=> ADP + CTP (R00570, EC 2.7.4.6). Catalysed by nucleoside-diphosphate kinase: ECNIH2_16875.

Reaction sequence 4:
1) Uracil => (Z)-3-Ureidoacrylate peracid. Uracil + Reduced FMN + Oxygen <=> (Z)-3-Ureidoacrylate peracid + FMN (R09936, EC 1.14.99.46). Catalysed by pyrimidine oxygenase: ECNIH2_08810; flavin reductase: ECNIH2_08785.
2) (Z)-3-Ureidoacrylate peracid => (Z)-3-Peroxyaminoacrylate. (Z)-3-Ureidoacrylate peracid + H2O <=> (Z)-3-Peroxyaminoacrylate + Carbamate (R09947, EC 3.5.1.110). Catalysed by ureidoacrylate peracid hydrolase: ECNIH2_08805.
3) (Z)-3-Peroxyaminoacrylate <=> Aminoacrylate (R09982). Catalysed by aminoacrylate peracid reductase: ECNIH2_08800.
4) Aminoacrylate => 3-Oxopropanoate. Aminoacrylate + H2O <=> 3-Oxopropanoate + Ammonia (R09983, EC 3.5.1.-). Catalysed by aminoacrylate hydrolase: ECNIH2_08795.
5) 3-Oxopropanoate => 3-Hydroxypropanoate. 3-Hydroxypropanoate + NADP+ <=> 3-Oxopropanoate + NADPH + H+ (R09289, EC 1.1.1.-). Catalysed by 3-hydroxypropanoate dehydrogenase: ECNIH2_08790; 3-hydroxy acid dehydrogenase / malonic semialdehyde reductase: ECNIH2_10780.

Reaction sequence 5:
1) ADP => dADP. dADP + Thioredoxin disulfide + H2O <=> Thioredoxin + ADP (R02017, EC 1.17.4.1). Catalysed by ribonucleoside-diphosphate reductase alpha chain: ECNIH2_17775, ECNIH2_15825; ribonucleoside-diphosphate reductase beta chain: ECNIH2_15830, ECNIH2_17780.
2) dADP => dATP. ATP + dADP <=> ADP + dATP (R01137, EC 2.7.4.6). Catalysed by nucleoside-diphosphate kinase: ECNIH2_16875.
3) New starting compound: GDP => dGDP. dGDP + Thioredoxin disulfide + H2O <=> GDP + Thioredoxin (R02019, EC 1.17.4.1). Catalysed by ribonucleoside-diphosphate reductase alpha chain: ECNIH2_17775, ECNIH2_15825; ribonucleoside-diphosphate reductase beta chain: ECNIH2_15830, ECNIH2_17780.
4) dGDP => dGTP. ATP + dGDP <=> ADP + dGTP (R01857, EC 2.7.4.6). Catalysed by nucleoside-diphosphate kinase: ECNIH2_16875.
5) New starting compound: CDP => dCDP. dCDP + Thioredoxin disulfide + H2O <=> Thioredoxin + CDP (R02024, EC 1.17.4.1). Catalysed by ribonucleoside-diphosphate reductase alpha chain: ECNIH2_17775, ECNIH2_15825; ribonucleoside-diphosphate reductase beta chain: ECNIH2_15830, ECNIH2_17780.
6) dCDP <=> dCTP. ATP + dCDP <=> ADP + dCTP (R02326, EC 2.7.4.6). Catalysed by nucleoside-diphosphate kinase: ECNIH2_16875.
7) New starting compound: UDP => dUDP. Reaction R02018 (ECNIH2_17775, ECNIH2_15825, ECNIH2_15830, ECNIH2_17780), as in step 1 of reaction sequence 2.
8) dUDP <=> dUTP. Reaction R02331 (ECNIH2_16875), as in step 2 of reaction sequence 2.

Further reactions:
- Uracil => UMP. UMP + Diphosphate <=> Uracil + 5-Phospho-alpha-D-ribose 1-diphosphate (R00966, EC 2.4.2.9). Catalysed by uracil phosphoribosyltransferase: upp (ECNIH2_16710).
- UMP => Uridine. UMP + H2O <=> Uridine + Orthophosphate (R00963, EC 3.1.3.5, 3.1.3.-). Catalysed by 5'-nucleotidase: ECNIH2_07130; 5'/3'-nucleotidase: surE (ECNIH2_18145); pyrimidine 5'-nucleotidase: ECNIH2_04070; 5'-nucleotidase / UDP-sugar diphosphatase: ushA (ECNIH2_06180).
- Uridine => UMP. ATP + Uridine <=> ADP + UMP (R00964, EC 2.7.1.48). Catalysed by uridine kinase: ECNIH2_15215.
- UMP => Uracil. UMP + H2O <=> Uracil + D-Ribose 5-phosphate (R12955, EC 3.2.2.10). Catalysed by pyrimidine/purine-5'-nucleotide nucleosidase: ECNIH2_18330.
- Uridine => UMP. UTP + Uridine <=> UDP + UMP (R00967). Catalysed by uridine kinase: ECNIH2_15215.
- Uridine => UMP. GTP + Uridine <=> GDP + UMP (R00968, EC 2.7.1.48). Catalysed by uridine kinase: ECNIH2_15215.
- Uridine => UMP. ITP + Uridine <=> IDP + UMP (R00970). Catalysed by uridine kinase: ECNIH2_15215.
- Uridine => Uracil. Uridine + H2O <=> Uracil + D-Ribose (R01080, EC 3.2.2.3, 3.2.2.8). Catalysed by pyrimidine-specific ribonucleoside hydrolase: rihA (ECNIH2_07030).
- Uridine <=> Uracil. Uridine + Orthophosphate <=> Uracil + alpha-D-Ribose 1-phosphate (R01876, EC 2.4.2.2, 2.4.2.3). Catalysed by uridine phosphorylase: ECNIH2_01645; purine/pyrimidine-nucleoside phosphorylase: ECNIH2_05615.
- Uridine => UMP. dGTP + Uridine <=> dGDP + UMP (R01880). Catalysed by uridine kinase: ECNIH2_15215.
- Uridine => UMP. dTTP + Uridine <=> dTDP + UMP (R02097). Catalysed by uridine kinase: ECNIH2_15215.
- Uridine => UMP. dCTP + Uridine <=> dCDP + UMP (R02327). Catalysed by uridine kinase: ECNIH2_15215.
- Uridine => UMP. dUTP + Uridine <=> dUDP + UMP (R02332). Catalysed by uridine kinase: ECNIH2_15215.
- dUMP => dUDP. ATP + dUMP <=> ADP + dUDP (R02098, EC 2.7.4.9). Catalysed by dTMP kinase: ECNIH2_09220.
- dUMP => Deoxyuridine. dUMP + H2O <=> Deoxyuridine + Orthophosphate (R02102, EC 3.1.3.5, 3.1.3.89, 3.1.3.-). Catalysed by 5'-nucleotidase: ECNIH2_07130; 5'/3'-nucleotidase: surE; 5'-nucleotidase: ECNIH2_02220; 5'-deoxynucleotidase: ECNIH2_16030; pyrimidine 5'-nucleotidase: ECNIH2_04070; 5'-nucleotidase / UDP-sugar diphosphatase: ushA.
- Deoxyuridine => dUMP. ATP + Deoxyuridine <=> ADP + dUMP (R02099, EC 2.7.1.21). Catalysed by thymidine kinase: ECNIH2_12730.
- Deoxyuridine <=> Uracil. Deoxyuridine + Orthophosphate <=> Uracil + 2-Deoxy-D-ribose 1-phosphate (R02484, EC 2.4.2.3, 2.4.2.4). Catalysed by uridine phosphorylase: ECNIH2_01645; thymidine phosphorylase: ECNIH2_04115.
- dTMP => Thymidine. dTMP + H2O <=> Thymidine + Orthophosphate (R01569, EC 3.1.3.5, 3.1.3.89, 3.1.3.-). Catalysed by 5'-nucleotidase: ECNIH2_07130; 5'/3'-nucleotidase: surE; 5'-nucleotidase: ECNIH2_02220; 5'-deoxynucleotidase: ECNIH2_16030; pyrimidine 5'-nucleotidase: ECNIH2_04070; 5'-nucleotidase / UDP-sugar diphosphatase: ushA.
- Thymidine => dTMP. ATP + Thymidine <=> ADP + dTMP (R01567, EC 2.7.1.21). Catalysed by thymidine kinase: ECNIH2_12730.
- dTMP => Thymine. dTMP + H2O <=> Thymine + 2-Deoxy-D-ribose 1-phosphate (R12956, EC 3.2.2.10). Catalysed by pyrimidine/purine-5'-nucleotide nucleosidase: ECNIH2_18330.
- Thymidine <=> Thymine + 2-Deoxy-D-ribose 1-phosphate. Thymidine + Orthophosphate <=> Thymine + 2-Deoxy-D-ribose 1-phosphate (R01570, EC 2.4.2.2, 2.4.2.4). Catalysed by thymidine phosphorylase: ECNIH2_04115; purine/pyrimidine-nucleoside phosphorylase: ECNIH2_05615.
- dTTP => dTMP. dTTP + H2O <=> dTMP + Diphosphate (R11323, EC 3.6.1.9, 3.6.1.-). Catalysed by nucleoside triphosphate diphosphatase: mazG (ECNIH2_18265); nucleoside triphosphate pyrophosphatase: ECNIH2_21050.
- Ureidoacrylate => Aminoacrylate + Carbamate. Ureidoacrylate + H2O <=> Aminoacrylate + Carbamate (R09980, EC 3.5.1.110). Catalysed by ureidoacrylate peracid hydrolase: ECNIH2_08805.
- UTP => UMP. UTP + H2O <=> UMP + Diphosphate (R00662, EC 3.6.1.9, 3.6.1.-). Catalysed by nucleoside triphosphate diphosphatase: mazG; nucleoside triphosphate pyrophosphatase: ECNIH2_21050; UTP pyrophosphatase: ECNIH2_20310.
- UTP => dUTP. UTP + Formate <=> dUTP + CO2 + H2O (R11635, EC 1.1.98.6). Catalysed by ribonucleoside-triphosphate reductase (formate): ECNIH2_03425.
- CTP => CMP. CTP + H2O <=> CMP + Diphosphate (R00515, EC 3.6.1.65, 3.6.1.9, 3.6.1.-). Catalysed by nucleoside triphosphate diphosphatase: mazG; nucleoside triphosphate pyrophosphatase: ECNIH2_21050; (d)CTP diphosphatase: ECNIH2_09580.
- CMP => Cytosine. CMP + H2O <=> Cytosine + D-Ribose 5-phosphate (R00510, EC 3.2.2.10). Catalysed by pyrimidine/purine-5'-nucleotide nucleosidase: ECNIH2_18330.
- Cytosine => Uracil. Cytosine + H2O <=> Uracil + Ammonia (R00974, EC 3.5.4.1). Catalysed by cytosine/creatinine deaminase: ECNIH2_20915.
- Cytosine <=> Cytidine. Cytidine + Orthophosphate <=> Cytosine + alpha-D-Ribose 1-phosphate (R02296, EC 2.4.2.2). Catalysed by purine/pyrimidine-nucleoside phosphorylase: ECNIH2_05615.
- Cytidine => CMP. ATP + Cytidine <=> ADP + CMP (R00513, EC 2.7.1.48). Catalysed by uridine kinase: ECNIH2_15215.
- CMP => Cytidine. CMP + H2O <=> Cytidine + Orthophosphate (R00511, EC 3.1.3.5, 3.1.3.-). Catalysed by 5'-nucleotidase: ECNIH2_07130; 5'/3'-nucleotidase: surE; pyrimidine 5'-nucleotidase: ECNIH2_04070; 5'-nucleotidase / UDP-sugar diphosphatase: ushA.
- Cytidine => CMP. UTP + Cytidine <=> UDP + CMP (R00516). Catalysed by uridine kinase: ECNIH2_15215.
- CMP <=> CDP. ATP + CMP <=> ADP + CDP (R00512, EC 2.7.4.25). Catalysed by CMP/dCMP kinase: cmk (ECNIH2_08420).
- dCTP => dCMP. dCTP + H2O <=> dCMP + Diphosphate (R01668, EC 3.6.1.65). Catalysed by (d)CTP diphosphatase: ECNIH2_09580.
- dCMP => Deoxycytidine. dCMP + H2O <=> Deoxycytidine + Orthophosphate (R01664, EC 3.1.3.5, 3.1.3.89, 3.1.3.-). Catalysed by 5'-nucleotidase: ECNIH2_07130; 5'/3'-nucleotidase: surE; 5'-nucleotidase: ECNIH2_02220; 5'-deoxynucleotidase: ECNIH2_16030; pyrimidine 5'-nucleotidase: ECNIH2_04070; 5'-nucleotidase / UDP-sugar diphosphatase: ushA.
- dCMP <=> dCDP. ATP + dCMP <=> ADP + dCDP (R01665, EC 2.7.4.25). Catalysed by CMP/dCMP kinase: cmk.
- 2'-Deoxy-5-hydroxymethylcytidine-5'-diphosphate => 2'-Deoxy-5-hydroxymethylcytidine-5'-triphosphate. 2'-Deoxy-5-hydroxymethylcytidine-5'-diphosphate + ATP <=> 2'-Deoxy-5-hydroxymethylcytidine-5'-triphosphate + ADP (R00139, EC 2.7.4.6). Catalysed by nucleoside-diphosphate kinase: ECNIH2_16875.
- Deoxycytidine => Deoxyuridine. Deoxycytidine + H2O <=> Deoxyuridine + Ammonia (R02485, EC 3.5.4.5). Catalysed by cytidine deaminase: ECNIH2_15550.
- dCTP => dUTP. dCTP + H2O <=> dUTP + Ammonia (R02325, EC 3.5.4.13). Catalysed by dCTP deaminase: ECNIH2_15210.
- Cytidine => CMP. GTP + Cytidine <=> GDP + CMP (R00517, EC 2.7.1.48). Catalysed by uridine kinase: ECNIH2_15215.
- Cytidine => CMP. dATP + Cytidine <=> dADP + CMP (R01548). Catalysed by uridine kinase: ECNIH2_15215.
- Cytidine => Uridine. Cytidine + H2O <=> Uridine + Ammonia (R01878, EC 3.5.4.5). Catalysed by cytidine deaminase: ECNIH2_15550.
- Cytidine => CMP. dGTP + Cytidine <=> dGDP + CMP (R02091). Catalysed by uridine kinase: ECNIH2_15215.
- Cytidine => Cytosine. Cytidine + H2O <=> Cytosine + D-Ribose (R02137, EC 3.2.2.8). Catalysed by pyrimidine-specific ribonucleoside hydrolase: rihA.
- Cytidine => CMP. dCTP + Cytidine <=> dCDP + CMP (R02371). Catalysed by uridine kinase: ECNIH2_15215.
- Cytidine => CMP. dUTP + Cytidine <=> dUDP + CMP (R02372). Catalysed by uridine kinase: ECNIH2_15215.
- CTP => dCTP. CTP + Formate <=> dCTP + CO2 + H2O (R11636, EC 1.1.98.6). Catalysed by ribonucleoside-triphosphate reductase (formate): ECNIH2_03425.
- 5-Methylcytosine => Thymine. 5-Methylcytosine + H2O <=> Thymine + Ammonia (R01411, EC 3.5.4.1). Catalysed by cytosine/creatinine deaminase: ECNIH2_20915.
- 2',3'-Cyclic UMP => 3'-UMP. 2',3'-Cyclic UMP + H2O <=> 3'-UMP (R03538, EC 3.1.4.16). Catalysed by 2',3'-cyclic-nucleotide 2'-phosphodiesterase / 3'-nucleotidase: cpdB (ECNIH2_03235).
- 3'-UMP => Uridine. 3'-UMP + H2O <=> Uridine + Orthophosphate (R01877, EC 3.1.3.6). Catalysed by 2',3'-cyclic-nucleotide 2'-phosphodiesterase / 3'-nucleotidase: cpdB; 5'/3'-nucleotidase: surE.
- 2',3'-Cyclic CMP => 3'-CMP. 2',3'-Cyclic CMP + H2O <=> 3'-CMP (R03929, EC 3.1.4.16). Catalysed by 2',3'-cyclic-nucleotide 2'-phosphodiesterase / 3'-nucleotidase: cpdB.
- 3'-CMP => Cytidine. 3'-CMP + H2O <=> Cytidine + Orthophosphate (R02370, EC 3.1.3.6). Catalysed by 2',3'-cyclic-nucleotide 2'-phosphodiesterase / 3'-nucleotidase: cpdB; 5'/3'-nucleotidase: surE.

Name of this pathway: Pyrimidine metabolism - Enterobacter cloacae ECNIH2
KEGG pathway ecle00240
Class: Metabolism > Nucleotide metabolism

Modules complete in this genome:
- De novo pyrimidine biosynthesis, glutamine (+ PRPP) => UMP (M00051)
- Pyrimidine ribonucleotide biosynthesis, UMP => UDP/UTP,CDP/CTP (M00052)
- Deoxyribonucleotide biosynthesis, ADP/GDP/CDP/UDP => dATP/dGTP/dCTP/dUTP (M00053)
- Pyrimidine deoxyribonucleotide biosynthesis, UDP => dTTP (M00938)
- Pyrimidine degradation, uracil => 3-hydroxypropanoate (M00939)
